A KEGG organism pathway
Organism: Halorhodospira halophila (Prokaryotes > Bacteria > other Gammaproteobacteria > Halorhodospira) (part 2 of 2)
Derived from the reference map by orthology, which does not show that the pathway is active here.

## Reaction sequence 14
(3) From the substrate of step 1: Octanoyl-[acp] => [Glycine cleavage system H]-N6-octanoyl-L-lysine. Octanoyl-[acp] + Glycine cleavage system H <=> [Glycine cleavage system H]-N6-octanoyl-L-lysine + Acyl-carrier protein (R12428, EC 2.3.1.181). Catalysed by lipoyl(octanoyl) transferase: Hhal_1015.
(4) [Glycine cleavage system H]-N6-octanoyl-L-lysine => Dihydrolipoylprotein. [Glycine cleavage system H]-N6-octanoyl-L-lysine + [Fe-S] cluster scaffold protein carrying a [4Fe-4S]2+ cluster + 2 S-Adenosyl-L-methionine + 2 Reduced [2Fe-2S] ferredoxin + 8 H+ <=> Dihydrolipoylprotein + [Fe-S] cluster scaffold protein + 2 Hydrogen sulfide + 4 Fe2+ + 2 L-Methionine + 2 5'-Deoxyadenosine + 2 Oxidized [2Fe-2S] ferredoxin (R12424, EC 2.8.1.8). Catalysed by lipoyl synthase: Hhal_0116.

## Reaction sequence 15
(1) L-Glutamate => gamma-L-Glutamyl-L-cysteine. ATP + L-Glutamate + L-Cysteine <=> ADP + Orthophosphate + gamma-L-Glutamyl-L-cysteine (R00894, EC 6.3.2.2). Catalysed by glutamate---cysteine ligase: Hhal_1724.
(2) gamma-L-Glutamyl-L-cysteine => Glutathione. ATP + gamma-L-Glutamyl-L-cysteine + Glycine <=> ADP + Orthophosphate + Glutathione (R00497, EC 6.3.2.3). Catalysed by glutathione synthase: Hhal_0935.

## Reaction sequence 16
(1) Uroporphyrinogen III => Precorrin 2. Reaction R03194 (Hhal_1343, Hhal_1933, Hhal_1027), as in step 6 of reaction sequence 6.
(2) Precorrin 2 => Sirohydrochlorin. Reaction R03947 (Hhal_1343, Hhal_1933), as in step 7 of reaction sequence 6.
(3) Sirohydrochlorin => Cobalt-sirohydrochlorin. Sirohydrochlorin + Cobalt ion <=> Cobalt-sirohydrochlorin + 2 H+ (R05807, EC 4.99.1.3). Catalysed by sirohydrochlorin cobaltochelatase: Hhal_1350.
(4) Cobalt-sirohydrochlorin => Cobalt-factor III. Cobalt-sirohydrochlorin + S-Adenosyl-L-methionine <=> Cobalt-factor III + S-Adenosyl-L-homocysteine (R05808, EC 2.1.1.151). Catalysed by precorrin-2/cobalt-factor-2 C20-methyltransferase: Hhal_1347.
(5) Cobalt-factor III => Cobalt-precorrin 4. S-Adenosyl-L-methionine + Cobalt-factor III + Reduced acceptor <=> S-Adenosyl-L-homocysteine + Cobalt-precorrin 4 + Acceptor (R11580, EC 2.1.1.272). Catalysed by precorrin-3B C17-methyltransferase / cobalt-factor III methyltransferase: Hhal_1344.
(6) Cobalt-precorrin 4 => Cobalt-precorrin 5A. Cobalt-precorrin 4 + S-Adenosyl-L-methionine <=> Cobalt-precorrin 5A + S-Adenosyl-L-homocysteine (R05810, EC 2.1.1.271). Catalysed by precorrin-4/cobalt-precorrin-4 C11-methyltransferase: Hhal_1351.
(7) Cobalt-precorrin 5A => Cobalt-precorrin 5B. Cobalt-precorrin 5A + H2O <=> Cobalt-precorrin 5B + Acetaldehyde (R07772, EC 3.7.1.12). Catalysed by cobalt-precorrin 5A hydrolase: Hhal_1345, Hhal_1346.
(8) Cobalt-precorrin 5B => Cobalt-precorrin 6. Cobalt-precorrin 5B + S-Adenosyl-L-methionine <=> Cobalt-precorrin 6 + S-Adenosyl-L-homocysteine (R07773, EC 2.1.1.195). Catalysed by cobalt-precorrin-5B (C1)-methyltransferase: Hhal_1929.
(9) Cobalt-precorrin 6 => Cobalt-dihydro-precorrin 6. Cobalt-precorrin 6 + NADH + H+ <=> Cobalt-dihydro-precorrin 6 + NAD+ (R05812, EC 1.3.1.106). Catalysed by precorrin-6A/cobalt-precorrin-6A reductase: Hhal_1927.
(10) Cobalt-dihydro-precorrin 6 => Cobalt-precorrin 7. Cobalt-dihydro-precorrin 6 + S-Adenosyl-L-methionine <=> Cobalt-precorrin 7 + S-Adenosyl-L-homocysteine + CO2 (R07774, EC 2.1.1.196). Catalysed by precorrin-6B C5,15-methyltransferase / cobalt-precorrin-6B C5,C15-methyltransferase: Hhal_1348.
(11) Cobalt-precorrin 7 => Cobalt-precorrin 8. Cobalt-precorrin 7 + S-Adenosyl-L-methionine <=> Cobalt-precorrin 8 + S-Adenosyl-L-homocysteine (R07775, EC 2.1.1.289). Catalysed by precorrin-6B C5,15-methyltransferase / cobalt-precorrin-6B C5,C15-methyltransferase: Hhal_1348.
(12) Cobalt-precorrin 8 <=> Cobyrinate (R05814, EC 5.4.99.60). Catalysed by precorrin-8X/cobalt-precorrin-8 methylmutase: Hhal_1349.
(13) Cobyrinate => Cob(II)yrinate a,c diamide. Cobyrinate + 2 L-Glutamine + 2 ATP + 2 H2O <=> Cob(II)yrinate a,c diamide + 2 L-Glutamate + 2 ADP + 2 Orthophosphate (R05815, EC 6.3.5.11). Catalysed by cobyrinic acid a,c-diamide synthase: Hhal_1909, Hhal_1963.

## Reaction sequence 17 (genes listed for only part of it)
(1) Chorismate <=> Isochorismate (R01717, EC 5.4.4.2). Catalysed by menaquinone-specific isochorismate synthase: Hhal_1126.
(2) Isochorismate => 2-Succinyl-5-enolpyruvyl-6-hydroxy-3-cyclohexene-1-carboxylate. Isochorismate + 2-Oxoglutarate <=> 2-Succinyl-5-enolpyruvyl-6-hydroxy-3-cyclohexene-1-carboxylate + CO2 (R08165, EC 2.2.1.9). Catalysed by 2-succinyl-5-enolpyruvyl-6-hydroxy-3-cyclohexene-1-carboxylate synthase: Hhal_1127.
(3) 2-Succinyl-5-enolpyruvyl-6-hydroxy-3-cyclohexene-1-carboxylate => (1R,6R)-6-Hydroxy-2-succinylcyclohexa-2,4-diene-1-carboxylate. 2-Succinyl-5-enolpyruvyl-6-hydroxy-3-cyclohexene-1-carboxylate <=> (1R,6R)-6-Hydroxy-2-succinylcyclohexa-2,4-diene-1-carboxylate + Pyruvate (R08166, EC 4.2.99.20). Catalysed by 2-succinyl-6-hydroxy-2,4-cyclohexadiene-1-carboxylate synthase: Hhal_1128.
(4) (1R,6R)-6-Hydroxy-2-succinylcyclohexa-2,4-diene-1-carboxylate => 2-Succinylbenzoate. 2-Succinylbenzoate + H2O <=> (1R,6R)-6-Hydroxy-2-succinylcyclohexa-2,4-diene-1-carboxylate (R04031, EC 4.2.1.113). Catalysed by o-succinylbenzoate synthase: Hhal_1130.
(5) 2-Succinylbenzoate => 2-Succinylbenzoyl-CoA. ATP + 2-Succinylbenzoate + CoA <=> AMP + Diphosphate + 2-Succinylbenzoyl-CoA (R04030, EC 6.2.1.26). Catalysed by o-succinylbenzoate---CoA ligase: Hhal_1131.
(6) 2-Succinylbenzoyl-CoA => 1,4-Dihydroxy-2-naphthoyl-CoA. 2-Succinylbenzoyl-CoA <=> 1,4-Dihydroxy-2-naphthoyl-CoA + H2O (R07263, EC 4.1.3.36). Catalysed by naphthoate synthase: Hhal_1129.
(7) 1,4-Dihydroxy-2-naphthoyl-CoA => 1,4-Dihydroxy-2-naphthoate. Reaction R07262. No gene is listed for this step.
(8) 1,4-Dihydroxy-2-naphthoate + all-trans-Polyprenyl diphosphate => Demethylmenaquinol. all-trans-Polyprenyl diphosphate + 1,4-Dihydroxy-2-naphthoate <=> Demethylmenaquinol + Diphosphate + CO2 (R10757, EC 2.5.1.74). Catalysed by 1,4-dihydroxy-2-naphthoate polyprenyltransferase: Hhal_1173.
(9) Demethylmenaquinol => Menaquinol. Demethylmenaquinol + S-Adenosyl-L-methionine <=> Menaquinol + S-Adenosyl-L-homocysteine (R09736, EC 2.1.1.163). Catalysed by demethylmenaquinone methyltransferase / 2-methoxy-6-polyprenyl-1,4-benzoquinol methylase: Hhal_1205.

## Reaction sequence 18 (genes listed for only part of it)
(1) Uroporphyrinogen III => Precorrin 2. Reaction R03194 (Hhal_1343, Hhal_1933, Hhal_1027), as in step 6 of reaction sequence 6.
(2) Precorrin 2 => Precorrin 3A. S-Adenosyl-L-methionine + Precorrin 2 <=> S-Adenosyl-L-homocysteine + Precorrin 3A + H+ (R03948, EC 2.1.1.130). Catalysed by precorrin-2/cobalt-factor-2 C20-methyltransferase: Hhal_1347.
(3) Precorrin 3A => Precorrin 3B. Reaction R05217. No gene is listed for this step.
(4) Precorrin 3B => Precorrin 4. S-Adenosyl-L-methionine + Precorrin 3B <=> S-Adenosyl-L-homocysteine + Precorrin 4 (R05180, EC 2.1.1.131). Catalysed by precorrin-3B C17-methyltransferase / cobalt-factor III methyltransferase: Hhal_1344.
(5) Precorrin 4 => Precorrin 5. S-Adenosyl-L-methionine + Precorrin 4 <=> S-Adenosyl-L-homocysteine + Precorrin 5 (R05181, EC 2.1.1.133). Catalysed by precorrin-4/cobalt-precorrin-4 C11-methyltransferase: Hhal_1351.
(6) Precorrin 5 => Precorrin 6X. Reaction R05219. No gene is listed for this step.
(7) Precorrin 6X => Precorrin 6Y. Precorrin 6Y + NADP+ <=> Precorrin 6X + NADPH + H+ (R05150, EC 1.3.1.54). Catalysed by precorrin-6A/cobalt-precorrin-6A reductase: Hhal_1927.
(8) Precorrin 6Y => Precorrin 8X. 2 S-Adenosyl-L-methionine + Precorrin 6Y <=> 2 S-Adenosyl-L-homocysteine + Precorrin 8X + CO2 (R05149, EC 2.1.1.132). Catalysed by precorrin-6B C5,15-methyltransferase / cobalt-precorrin-6B C5,C15-methyltransferase: Hhal_1348.
(9) Precorrin 8X <=> Hydrogenobyrinate (R05177, EC 5.4.99.61). Catalysed by precorrin-8X/cobalt-precorrin-8 methylmutase: Hhal_1349.
(10) Hydrogenobyrinate => Hydrogenobyrinate a,c diamide. Hydrogenobyrinate + 2 L-Glutamine + 2 ATP + 2 H2O <=> Hydrogenobyrinate a,c diamide + 2 Orthophosphate + 2 L-Glutamate + 2 ADP (R05224, EC 6.3.5.9). Catalysed by cobyrinic acid a,c-diamide synthase: Hhal_1909, Hhal_1963.
(11) Hydrogenobyrinate a,c diamide => Cob(II)yrinate a,c diamide. Reaction R05227. No gene is listed for this step.

## Reaction sequence 19 (genes listed for only part of it)
(1) GTP => 2,5-Diamino-6-(5-phospho-D-ribosylamino)pyrimidin-4(3H)-one. Reaction R00425 (Hhal_0898), as in step 1 of reaction sequence 4.
(2) 2,5-Diamino-6-(5-phospho-D-ribosylamino)pyrimidin-4(3H)-one => Dihydroneopterin phosphate. Reaction R11072. No gene is listed for this step.
(3) Dihydroneopterin phosphate => 7,8-Dihydroneopterin. Reaction R04621. No gene is listed for this step.
(4) 7,8-Dihydroneopterin => 6-(Hydroxymethyl)-7,8-dihydropterin. 7,8-Dihydroneopterin <=> Glycolaldehyde + 6-(Hydroxymethyl)-7,8-dihydropterin (R03504, EC 4.1.2.25). Catalysed by 7,8-dihydroneopterin aldolase/epimerase/oxygenase: Hhal_2345.
(5) 6-(Hydroxymethyl)-7,8-dihydropterin => 6-Hydroxymethyl-7,8-dihydropterin diphosphate. ATP + 6-(Hydroxymethyl)-7,8-dihydropterin <=> AMP + 6-Hydroxymethyl-7,8-dihydropterin diphosphate (R03503, EC 2.7.6.3). Catalysed by 2-amino-4-hydroxy-6-hydroxymethyldihydropteridine diphosphokinase: Hhal_0676, Hhal_2344.
(6) From the product of step 4: 6-(Hydroxymethyl)-7,8-dihydropterin => Dihydropteroate. 6-(Hydroxymethyl)-7,8-dihydropterin + 4-Aminobenzoate <=> Dihydropteroate + H2O (R03066, EC 2.5.1.15). Catalysed by dihydropteroate synthase: Hhal_1769.
(7) From the product of step 5: 6-Hydroxymethyl-7,8-dihydropterin diphosphate => Dihydropteroate. 6-Hydroxymethyl-7,8-dihydropterin diphosphate + 4-Aminobenzoate <=> Diphosphate + Dihydropteroate (R03067, EC 2.5.1.15). Catalysed by dihydropteroate synthase: Hhal_1769.
(8) Dihydropteroate => Dihydrofolate. ATP + Dihydropteroate + L-Glutamate <=> ADP + Orthophosphate + Dihydrofolate (R02237, EC 6.3.2.12, 6.3.2.17). Catalysed by dihydrofolate synthase / folylpolyglutamate synthase: Hhal_1801.
(9) Dihydrofolate <=> Tetrahydrofolate. Tetrahydrofolate + NAD+ <=> Dihydrofolate + NADH + H+ (R00936, EC 1.5.1.3). Catalysed by dihydrofolate reductase: Hhal_2048. Alternatively: Tetrahydrofolate + NADP+ <=> Dihydrofolate + NADPH + H+ (R00939, EC 1.5.1.3). Catalysed by dihydrofolate reductase: Hhal_2048.

## Reaction sequence 20
(1) L-Glutamine => Carbamoyl phosphate. 2 ATP + L-Glutamine + HCO3- + H2O <=> 2 ADP + Orthophosphate + L-Glutamate + Carbamoyl phosphate (R00575, EC 6.3.5.5). Catalysed by carbamoyl-phosphate synthase large subunit: Hhal_1775; carbamoyl-phosphate synthase small subunit: Hhal_1776.
(2) Carbamoyl phosphate => N-Carbamoyl-L-aspartate. Carbamoyl phosphate + L-Aspartate <=> Orthophosphate + N-Carbamoyl-L-aspartate (R01397, EC 2.1.3.2). Catalysed by aspartate carbamoyltransferase catalytic subunit: Hhal_0941.
(3) N-Carbamoyl-L-aspartate => (S)-Dihydroorotate. (S)-Dihydroorotate + H2O <=> N-Carbamoyl-L-aspartate (R01993, EC 3.5.2.3). Catalysed by dihydroorotase: Hhal_0730, Hhal_0942.
(4) (S)-Dihydroorotate => Orotate. (S)-Dihydroorotate + Quinone <=> Orotate + Hydroquinone (R01868, EC 1.3.5.2). Catalysed by dihydroorotate dehydrogenase: Hhal_0211.
(5) Orotate + 5-Phospho-alpha-D-ribose 1-diphosphate => Orotidine 5'-phosphate. Orotidine 5'-phosphate + Diphosphate <=> Orotate + 5-Phospho-alpha-D-ribose 1-diphosphate (R01870, EC 2.4.2.10). Catalysed by orotate phosphoribosyltransferase: Hhal_2292.
(6) Orotidine 5'-phosphate => UMP. Orotidine 5'-phosphate <=> UMP + CO2 (R00965, EC 4.1.1.23). Catalysed by orotidine-5'-phosphate decarboxylase: Hhal_0559.

## Reaction sequence 21 (genes listed for only part of it)
(1) Sulfur-carrier protein => Adenylyl-[sulfur-carrier protein]. Reaction R07459. No gene is listed for this step.
(2) Adenylyl-[sulfur-carrier protein] => Thiocarboxy-[sulfur-carrier protein]. Reaction R07461. No gene is listed for this step.
(3) New starting compound: L-Tyrosine => Iminoglycine. Reaction R10246. No gene is listed for this step.
(4) 1-Deoxy-D-xylulose 5-phosphate + Iminoglycine + Thiocarboxy-[sulfur-carrier protein] => 2-[(2R,5Z)-2-Carboxy-4-methylthiazol-5(2H)-ylidene]ethyl phosphate. 1-Deoxy-D-xylulose 5-phosphate + Iminoglycine + Thiocarboxy-[sulfur-carrier protein] <=> 2-[(2R,5Z)-2-Carboxy-4-methylthiazol-5(2H)-ylidene]ethyl phosphate + Sulfur-carrier protein + 2 H2O (R10247, EC 2.8.1.10). Catalysed by thiazole synthase: Hhal_2399.
(5) 2-[(2R,5Z)-2-Carboxy-4-methylthiazol-5(2H)-ylidene]ethyl phosphate => 2-(2-Carboxy-4-methylthiazol-5-yl)ethyl phosphate. Reaction R09977. No gene is listed for this step.
(6) New starting compound: Aminoimidazole ribotide => 4-Amino-2-methyl-5-(phosphooxymethyl)pyrimidine. Aminoimidazole ribotide + S-Adenosyl-L-methionine <=> 4-Amino-2-methyl-5-(phosphooxymethyl)pyrimidine + 5'-Deoxyadenosine + L-Methionine + Formate + CO (R03472, EC 4.1.99.17). Catalysed by phosphomethylpyrimidine synthase: Hhal_1268.
(7) 4-Amino-2-methyl-5-(phosphooxymethyl)pyrimidine => 4-Amino-5-hydroxymethyl-2-methylpyrimidine diphosphate. ATP + 4-Amino-2-methyl-5-(phosphooxymethyl)pyrimidine <=> ADP + 4-Amino-5-hydroxymethyl-2-methylpyrimidine diphosphate (R04509, EC 2.7.4.7). Catalysed by hydroxymethylpyrimidine/phosphomethylpyrimidine kinase: Hhal_0134.
(8) 4-Amino-5-hydroxymethyl-2-methylpyrimidine diphosphate + 2-(2-Carboxy-4-methylthiazol-5-yl)ethyl phosphate => Thiamin monophosphate. 4-Amino-5-hydroxymethyl-2-methylpyrimidine diphosphate + 2-(2-Carboxy-4-methylthiazol-5-yl)ethyl phosphate <=> Thiamin monophosphate + Diphosphate + CO2 (R10712, EC 2.5.1.3). Catalysed by thiamine-phosphate pyrophosphorylase: Hhal_2012.
(9) Thiamin monophosphate => Thiamin diphosphate. ATP + Thiamin monophosphate <=> ADP + Thiamin diphosphate (R00617, EC 2.7.4.16). Catalysed by thiamine-monophosphate kinase: Hhal_0895.

## Reaction sequence 22 (genes listed for only part of it)
(1) D-Erythrose 4-phosphate <=> 4-Phospho-D-erythronate. Reaction R01825. No gene is listed for this step.
(2) 4-Phospho-D-erythronate <=> 2-Oxo-3-hydroxy-4-phosphobutanoate. Reaction R04210. No gene is listed for this step.
(3) 2-Oxo-3-hydroxy-4-phosphobutanoate <=> O-Phospho-4-hydroxy-L-threonine. O-Phospho-4-hydroxy-L-threonine + 2-Oxoglutarate <=> 2-Oxo-3-hydroxy-4-phosphobutanoate + L-Glutamate (R05085, EC 2.6.1.52). Catalysed by phosphoserine aminotransferase: Hhal_0570.
(4) O-Phospho-4-hydroxy-L-threonine => 2-Amino-3-oxo-4-phosphonooxybutyrate. O-Phospho-4-hydroxy-L-threonine + NAD+ <=> 2-Amino-3-oxo-4-phosphonooxybutyrate + NADH + H+ (R05681, EC 1.1.1.262). Catalysed by 4-hydroxythreonine-4-phosphate dehydrogenase: Hhal_1022.
(5) 2-Amino-3-oxo-4-phosphonooxybutyrate => 3-Amino-2-oxopropyl phosphate. 2-Amino-3-oxo-4-phosphonooxybutyrate <=> 3-Amino-2-oxopropyl phosphate + CO2 (R07406, EC 1.1.1.262). Catalysed by 4-hydroxythreonine-4-phosphate dehydrogenase: Hhal_1022.
(6) 3-Amino-2-oxopropyl phosphate => Pyridoxine phosphate. 3-Amino-2-oxopropyl phosphate + 1-Deoxy-D-xylulose 5-phosphate <=> Pyridoxine phosphate + Orthophosphate + 2 H2O (R05838, EC 2.6.99.2). Catalysed by pyridoxine 5-phosphate synthase: Hhal_0031.
(7) Pyridoxine phosphate => Pyridoxal phosphate. Pyridoxine phosphate + Oxygen <=> Hydrogen peroxide + Pyridoxal phosphate (R00278, EC 1.4.3.5). Catalysed by pyridoxamine 5'-phosphate oxidase: Hhal_1782.

## Reaction sequence 23 (genes listed for only part of it)
(1) L-Valine <=> 3-Methyl-2-oxobutanoic acid. L-Valine + 2-Oxoglutarate <=> 3-Methyl-2-oxobutanoic acid + L-Glutamate (R01214, EC 2.6.1.42). Catalysed by branched-chain amino acid aminotransferase: Hhal_2349.
(2) 3-Methyl-2-oxobutanoic acid => 2-Dehydropantoate. 5,10-Methylenetetrahydrofolate + 3-Methyl-2-oxobutanoic acid + H2O <=> Tetrahydrofolate + 2-Dehydropantoate (R01226, EC 2.1.2.11). Catalysed by 3-methyl-2-oxobutanoate hydroxymethyltransferase: Hhal_0675.
(3) 2-Dehydropantoate => (R)-Pantoate. Reaction R02472. No gene is listed for this step.
(4) New starting compound: L-Aspartate => beta-Alanine. L-Aspartate <=> beta-Alanine + CO2 (R00489, EC 4.1.1.11). Catalysed by aspartate 1-decarboxylase: Hhal_0673.
(5) (R)-Pantoate + beta-Alanine => Pantothenate. ATP + (R)-Pantoate + beta-Alanine <=> AMP + Diphosphate + Pantothenate (R02473, EC 6.3.2.1). Catalysed by pantoate--beta-alanine ligase: Hhal_0674.

## Reaction sequence 24 (genes listed for only part of it)
(1) Tetrahydrofolate => 5,10-Methylenetetrahydrofolate. 5,10-Methylenetetrahydrofolate + Glycine + H2O <=> Tetrahydrofolate + L-Serine (R00945, EC 2.1.2.1). Catalysed by glycine hydroxymethyltransferase: Hhal_0902.
(2) 5,10-Methylenetetrahydrofolate <=> 5,10-Methenyltetrahydrofolate. 5,10-Methylenetetrahydrofolate + NADP+ <=> 5,10-Methenyltetrahydrofolate + NADPH (R01220, EC 1.5.1.5). Catalysed by methylenetetrahydrofolate dehydrogenase (NADP+) / methenyltetrahydrofolate cyclohydrolase: Hhal_0610.
(3) 5,10-Methenyltetrahydrofolate <=> 10-Formyltetrahydrofolate. 5,10-Methenyltetrahydrofolate + H2O <=> 10-Formyltetrahydrofolate + H+ (R01655, EC 3.5.4.9). Catalysed by methylenetetrahydrofolate dehydrogenase (NADP+) / methenyltetrahydrofolate cyclohydrolase: Hhal_0610.
(4) 10-Formyltetrahydrofolate => Tetrahydrofolate. Reaction R00943. No gene is listed for this step.

## Further reactions
Coproporphyrin III => Fe-coproporphyrin III. Fe-coproporphyrin III + 2 H+ <=> Coproporphyrin III + Fe2+ (R11329, EC 4.99.1.9). Catalysed by protoporphyrin/coproporphyrin ferrochelatase: Hhal_0819.
D-Glucose 1-phosphate => UDP-glucose. UTP + D-Glucose 1-phosphate <=> Diphosphate + UDP-glucose (R00289, EC 2.7.7.9). Catalysed by UTP--glucose-1-phosphate uridylyltransferase: Hhal_2195.
UDP-glucose => UDP-glucuronate. UDP-glucose + H2O + 2 NAD+ <=> UDP-glucuronate + 2 NADH + 2 H+ (R00286, EC 1.1.1.22). Catalysed by UDPglucose 6-dehydrogenase: Hhal_2178.
8-Amino-7-(carboxyamino)nonanoate => Dethiobiotin. 8-Amino-7-(carboxyamino)nonanoate + ATP <=> Dethiobiotin + ADP + Orthophosphate (R12934, EC 6.3.3.3). Catalysed by dethiobiotin synthetase: Hhal_0959.
Chorismate => 4-Amino-4-deoxychorismate. Chorismate + L-Glutamine <=> 4-Amino-4-deoxychorismate + L-Glutamate (R01716, EC 2.6.1.85). Catalysed by para-aminobenzoate synthetase component I: Hhal_2208.
4-Amino-4-deoxychorismate => 4-Aminobenzoate. 4-Amino-4-deoxychorismate <=> 4-Aminobenzoate + Pyruvate (R05553, EC 4.1.3.38). Catalysed by 4-amino-4-deoxychorismate lyase: Hhal_0004.
Phylloquinone => Phylloquinol. Phylloquinone + NADH + H+ <=> Phylloquinol + NAD+ (R03816, EC 1.6.5.2). Catalysed by NAD(P)H dehydrogenase (quinone): Hhal_0608, Hhal_0705.
GTP => 7,8-Dihydroneopterin 3'-triphosphate. GTP + H2O <=> 7,8-Dihydroneopterin 3'-triphosphate + Formate (R00424, EC 3.5.4.16). Catalysed by GTP cyclohydrolase IB: Hhal_1986.
7,8-Dihydroneopterin 3'-triphosphate => 6-Pyruvoyltetrahydropterin. 7,8-Dihydroneopterin 3'-triphosphate <=> 6-Pyruvoyltetrahydropterin + Triphosphate (R04286, EC 4.2.3.12). Catalysed by 6-pyruvoyltetrahydropterin/6-carboxytetrahydropterin synthase: Hhal_1116.
4-Methyl-5-(2-phosphooxyethyl)thiazole + 4-Amino-5-hydroxymethyl-2-methylpyrimidine diphosphate => Thiamin monophosphate. 4-Amino-5-hydroxymethyl-2-methylpyrimidine diphosphate + 4-Methyl-5-(2-phosphooxyethyl)thiazole <=> Diphosphate + Thiamin monophosphate (R03223, EC 2.5.1.3). Catalysed by thiamine-phosphate pyrophosphorylase: Hhal_2012.
Menaquinone => Menaquinol. Menaquinone + H+ + NADH <=> Menaquinol + NAD+ (R02964, EC 1.6.5.2). Catalysed by NAD(P)H dehydrogenase (quinone): Hhal_0608, Hhal_0705.
NAD+ => NADP+. ATP + NAD+ <=> ADP + NADP+ (R00104, EC 2.7.1.23). Catalysed by NAD+ kinase: Hhal_1479.
Dihydrofolate <=> Folate. Dihydrofolate + NAD+ <=> Folate + NADH + H+ (R02235, EC 1.5.1.3). Catalysed by dihydrofolate reductase: Hhal_2048.
Folate => Tetrahydrofolate. Tetrahydrofolate + 2 NAD+ <=> Folate + 2 NADH + 2 H+ (R00937, EC 1.5.1.3). Catalysed by dihydrofolate reductase: Hhal_2048.
Tetrahydrofolate <=> THF-L-glutamate. ATP + Tetrahydrofolate + L-Glutamate <=> ADP + Orthophosphate + THF-L-glutamate (R00942, EC 6.3.2.17). Catalysed by dihydrofolate synthase / folylpolyglutamate synthase: Hhal_1801.
Folate => Tetrahydrofolate. Tetrahydrofolate + 2 NADP+ <=> Folate + 2 NADPH + 2 H+ (R00940, EC 1.5.1.3). Catalysed by dihydrofolate reductase: Hhal_2048.
Dihydrofolate <=> Folate. Dihydrofolate + NADP+ <=> Folate + NADPH + H+ (R02236, EC 1.5.1.3). Catalysed by dihydrofolate reductase: Hhal_2048.
UDP-glucuronate <=> UDP-D-galacturonate (R01385, EC 5.1.3.6). Catalysed by UDP-glucuronate 4-epimerase: Hhal_2179.
4-Amino-5-hydroxymethyl-2-methylpyrimidine => 4-Amino-2-methyl-5-(phosphooxymethyl)pyrimidine. ATP + 4-Amino-5-hydroxymethyl-2-methylpyrimidine <=> ADP + 4-Amino-2-methyl-5-(phosphooxymethyl)pyrimidine (R03471, EC 2.7.1.49). Catalysed by hydroxymethylpyrimidine/phosphomethylpyrimidine kinase: Hhal_0134.
Enzyme N6-(dihydrolipoyl)lysine <=> Enzyme N6-(lipoyl)lysine. Enzyme N6-(dihydrolipoyl)lysine + NAD+ <=> Enzyme N6-(lipoyl)lysine + NADH + H+ (R07618, EC 1.8.1.4). Catalysed by dihydrolipoyl dehydrogenase: Hhal_0645, Hhal_1035, Hhal_1084.
L-Methionine => S-Adenosyl-L-methionine. Orthophosphate + Diphosphate + S-Adenosyl-L-methionine <=> ATP + L-Methionine + H2O (R00177, EC 2.5.1.6). Catalysed by S-adenosylmethionine synthetase: Hhal_0919, Hhal_1676.
Nicotinamide => Nicotinate. Nicotinamide + H2O <=> Nicotinate + Ammonia (R01268, EC 3.5.1.19). Catalysed by nicotinamidase/pyrazinamidase: Hhal_1744.
Nicotinate => Nicotinate D-ribonucleotide. Nicotinate D-ribonucleotide + Diphosphate + ADP + Orthophosphate <=> Nicotinate + 5-Phospho-alpha-D-ribose 1-diphosphate + ATP + H2O + H+ (R01724, EC 6.3.4.21). Catalysed by nicotinate phosphoribosyltransferase: Hhal_1780.
Cob(I)alamin => Cobamide coenzyme. ATP + Cob(I)alamin <=> Triphosphate + Cobamide coenzyme (R01492, EC 2.5.1.17). Catalysed by cob(I)alamin adenosyltransferase: Hhal_1925; cob(I)alamin adenosyltransferase: Hhal_1908.
7,8-Dihydrobiopterin => Tetrahydrobiopterin. Tetrahydrobiopterin + NADP+ <=> 7,8-Dihydrobiopterin + NADPH + H+ (R11765, EC 1.5.1.3). Catalysed by dihydrofolate reductase: Hhal_2048.
THF-polyglutamate <=> THF-polyglutamate. ATP + THF-polyglutamate(n) + L-Glutamate <=> ADP + Orthophosphate + THF-polyglutamate(n+1) (R04241, EC 6.3.2.17). Catalysed by dihydrofolate synthase / folylpolyglutamate synthase: Hhal_1801.

## Other genes on the map
Hhal_1032: Sterol-binding domain protein [K24843]

This pathway is Biosynthesis of cofactors - Halorhodospira halophila.
KEGG pathway hha01240

## Modules complete in this genome
Riboflavin biosynthesis, plants and bacteria, GTP => riboflavin/FMN/FAD (M00125)
Adenine ribonucleotide biosynthesis, IMP => ADP,ATP (M00049)
Pyrimidine ribonucleotide biosynthesis, UMP => UDP/UTP,CDP/CTP (M00052)
NAD biosynthesis, aspartate => quinolinate => NAD (M00115)
Ubiquinone biosynthesis, prokaryotes, chorismate (+ polyprenyl-PP) => ubiquinol (M00117)
Glutathione biosynthesis, glutamate => glutathione (M00118)
Coenzyme A biosynthesis, pantothenate => CoA (M00120)
Heme biosynthesis, plants and bacteria, glutamate => heme (M00121)
Cobalamin biosynthesis, cobyrinate a,c-diamide => cobalamin (M00122)
Biotin biosynthesis, pimeloyl-ACP/CoA => biotin (M00123)
Pimeloyl-ACP biosynthesis, BioC-BioH pathway, malonyl-ACP => pimeloyl-ACP (M00572)
Siroheme biosynthesis, glutamyl-tRNA => siroheme (M00846)
Lipoic acid biosynthesis, plants and bacteria, octanoyl-ACP => dihydrolipoyl-E2/H (M00881)
Molybdenum cofactor biosynthesis, GTP => molybdenum cofactor (M00880)
Ubiquinone biosynthesis, O2-independent, prokaryotes, chorismate (+ polyprenyl-PP) => ubiquinol (M00989)
